Cardiolipin Biosynthesis CL(16:0/22:6(4Z,7Z,10Z,13Z,16Z,19Z)/18:1(11Z)/18:1(11Z)) (SMP0027459, PW028336)

Organism: Homo sapiens
Category: Metabolic

Reactions and transport:
1. NADH + Dihydroxyacetone phosphate + Hydrogen Ion => NAD + Glycerol 3-phosphate; catalysed by Glycerol-3-phosphate dehydrogenase [NAD(+)], cytoplasmic (GPD1)
2. Palmityl-CoA + Glycerol 3-phosphate => Coenzyme A + LPA(16:0/0:0); catalysed by Glycerol-3-phosphate acyltransferase 1, mitochondrial (GPAM)
3. Docosahexaenoyl-CoA + LPA(16:0/0:0) => Coenzyme A + PA(16:0/22:6(4Z,7Z,10Z,13Z,16Z,19Z)); catalysed by 1-acyl-sn-glycerol-3-phosphate acyltransferase epsilon (AGPAT5)
4. Cytidine triphosphate + PA(16:0/22:6(4Z,7Z,10Z,13Z,16Z,19Z)) => CDP-DG(16:0/22:6(4Z,7Z,10Z,13Z,16Z,19Z)) + Pyrophosphate; catalysed by Phosphatidate cytidylyltransferase 2 (CDS2); EC 2.7.7.41
5. CDP-DG(16:0/22:6(4Z,7Z,10Z,13Z,16Z,19Z)) + Glycerol 3-phosphate => Cytidine monophosphate + PGP(16:0/22:6(4Z,7Z,10Z,13Z,16Z,19Z)); catalysed by CDP-diacylglycerol--glycerol-3-phosphate 3-phosphatidyltransferase, mitochondrial (PGS1); EC 2.7.8.5
6. Water + PGP(16:0/22:6(4Z,7Z,10Z,13Z,16Z,19Z)) => PG(16:0/22:6(4Z,7Z,10Z,13Z,16Z,19Z)) + Phosphate; catalysed by Phosphatidylglycerophosphatase and protein-tyrosine phosphatase 1 (PTPMT1)
7. PG(16:0/22:6(4Z,7Z,10Z,13Z,16Z,19Z)) + CDP-DG(18:1(11Z)/18:1(11Z)) => Cytidine monophosphate + CL(16:0/22:6(4Z,7Z,10Z,13Z,16Z,19Z)/18:1(11Z)/18:1(11Z)); catalysed by Cardiolipin synthase (CRLS1)

Linked pathways:
Glycolysis via Dihydroxyacetone phosphate

Proteins:
Phosphatidate cytidylyltransferase 2 (CDS2, O95674); Cardiolipin synthase (CRLS1, Q9UJA2); CDP-diacylglycerol--glycerol-3-phosphate 3-phosphatidyltransferase, mitochondrial (PGS1, Q32NB8); Glycerol-3-phosphate acyltransferase 1, mitochondrial (GPAM, Q9HCL2); Glycerol-3-phosphate dehydrogenase [NAD(+)], cytoplasmic (GPD1, P21695); Phosphatidylglycerophosphatase and protein-tyrosine phosphatase 1 (PTPMT1, Q8WUK0); 1-acyl-sn-glycerol-3-phosphate acyltransferase epsilon (AGPAT5, Q9NUQ2)

Metabolites:
CDP-DG(16:0/22:6(4Z,7Z,10Z,13Z,16Z,19Z)); CDP-DG(18:1(11Z)/18:1(11Z)); CL(16:0/22:6(4Z,7Z,10Z,13Z,16Z,19Z)/18:1(11Z)/18:1(11Z)); Coenzyme A; Cytidine monophosphate; Cytidine triphosphate; Dihydroxyacetone phosphate; Docosahexaenoyl-CoA; Glycerol 3-phosphate; Hydrogen Ion; LPA(16:0/0:0); NAD; NADH; PA(16:0/22:6(4Z,7Z,10Z,13Z,16Z,19Z)); PG(16:0/22:6(4Z,7Z,10Z,13Z,16Z,19Z)); PGP(16:0/22:6(4Z,7Z,10Z,13Z,16Z,19Z)); Palmityl-CoA; Phosphate; Pyrophosphate; Water

Description:
Cardiolipin (CL) is an important component of the inner mitochondrial membrane where it constitutes about 20% of the total lipid composition. It is essential for the optimal function of numerous enzymes that are involved in mitochondrial energy metabolism. (Wikipedia) Cardiolipin biosynthesis occurs mainly in the mitochondria, but there also exists an alternative synthesis route for CDP-diacylglycerol that takes place in the endoplasmic reticulum. This second route may supplement this pathway. All membrane-localized enzymes are coloured dark green in the image. First, dihydroxyacetone phosphate (or glycerone phosphate) from glycolysis is used by the cytosolic enzyme glycerol-3-phosphate dehydrogenase [NAD(+)] to synthesize sn-glycerol 3-phosphate. Second, the mitochondrial outer membrane enzyme glycerol-3-phosphate acyltransferase esterifies an acyl-group to the sn-1 position of sn-glycerol 3-phosphate to form 1-acyl-sn-glycerol 3-phosphate (lysophosphatidic acid or LPA). Third, the enzyme 1-acyl-sn-glycerol-3-phosphate acyltransferase converts LPA into phosphatidic acid (PA or 1,2-diacyl-sn-glycerol 3-phosphate) by esterifying an acyl-group to the sn-2 position of the glycerol backbone. PA is then transferred to the inner mitochondrial membrane to continue cardiolipin synthesis. Fourth, magnesium-dependent phosphatidate cytidylyltransferase catalyzes the conversion of PA into CDP-diacylglycerol. Fifth, CDP-diacylglycerol--glycerol-3-phosphate 3-phosphatidyltransferase synthesizes phosphatidylglycerophosphate (PGP). Sixth, phosphatidylglycerophosphatase and protein-tyrosine phosphatase dephosphorylates PGP to form phosphatidylglycerol (PG). Last, cardiolipin synthase catalyzes the synthesis of cardiolipin by transferring a phosphatidyl group from a second CDP-diacylglycerol to PG. It requires a divalent metal cation cofactor.

References:
PMID 16678169, PMID 21173190, PMID 22409430, PMID 18238778, PMID 16460752, PMID 24549054, PMID 7772607, PMID 14702039, PMID 17974005